# Cardiolipin Biosynthesis CL(i-12:0/i-12:0/i-17:0/a-17:0) (SMP0051263, PW052171)

Organism: Homo sapiens
Category: Disease

## Description
Cardiolipin (CL) is an important component of the inner mitochondrial membrane where it constitutes about 20% of the total lipid composition. It is essential for the optimal function of numerous enzymes that are involved in mitochondrial energy metabolism. (Wikipedia) Cardiolipin biosynthesis occurs mainly in the mitochondria, but there also exists an alternative synthesis route for CDP-diacylglycerol that takes place in the endoplasmic reticulum. This second route may supplement this pathway. All membrane-localized enzymes are coloured dark green in the image. First, dihydroxyacetone phosphate (or glycerone phosphate) from glycolysis is used by the cytosolic enzyme glycerol-3-phosphate dehydrogenase [NAD(+)] to synthesize sn-glycerol 3-phosphate. Second, the mitochondrial outer membrane enzyme glycerol-3-phosphate acyltransferase esterifies an acyl-group to the sn-1 position of sn-glycerol 3-phosphate to form 1-acyl-sn-glycerol 3-phosphate (lysophosphatidic acid or LPA). Third, the enzyme 1-acyl-sn-glycerol-3-phosphate acyltransferase converts LPA into phosphatidic acid (PA or 1,2-diacyl-sn-glycerol 3-phosphate) by esterifying an acyl-group to the sn-2 position of the glycerol backbone. PA is then transferred to the inner mitochondrial membrane to continue cardiolipin synthesis. Fourth, magnesium-dependent phosphatidate cytidylyltransferase catalyzes the conversion of PA into CDP-diacylglycerol. Fifth, CDP-diacylglycerol--glycerol-3-phosphate 3-phosphatidyltransferase synthesizes phosphatidylglycerophosphate (PGP). Sixth, phosphatidylglycerophosphatase and protein-tyrosine phosphatase dephosphorylates PGP to form phosphatidylglycerol (PG). Last, cardiolipin synthase catalyzes the synthesis of cardiolipin by transferring a phosphatidyl group from a second CDP-diacylglycerol to PG. It requires a divalent metal cation cofactor. Newly synthesized cardiolipins undergo remodeling, a process carried out by the enzyme tafazzin. A mutated tafazzin gene disrupts this post-synthetic remodeling and causes Barth syndrome (BTHS), an X-linked human disease (PMID: 16973164). BTHS patients seem to lack acyl specificity and consequently, many potential cardiolipin species can exist (PMID: 16226238).

## Proteins
Phosphatidate cytidylyltransferase 2 (CDS2, O95674); Cardiolipin synthase (CRLS1, Q9UJA2); CDP-diacylglycerol--glycerol-3-phosphate 3-phosphatidyltransferase, mitochondrial (PGS1, Q32NB8); Glycerol-3-phosphate acyltransferase 1, mitochondrial (GPAM, Q9HCL2); Glycerol-3-phosphate dehydrogenase [NAD(+)], cytoplasmic (GPD1, P21695); Phosphatidylglycerophosphatase and protein-tyrosine phosphatase 1 (PTPMT1, Q8WUK0); 1-acyl-sn-glycerol-3-phosphate acyltransferase epsilon (AGPAT5, Q9NUQ2)

## Metabolites
CDP-DG(i-12:0/i-12:0); CDP-DG(i-17:0/a-17:0); CL(i-12:0/i-12:0/i-17:0/a-17:0); Coenzyme A; Cytidine monophosphate; Cytidine triphosphate; Dihydroxyacetone phosphate; Glycerol 3-phosphate; Hydrogen Ion; Isododecanoyl-CoA; LPA(i-12:0/0:0); NAD; NADH; PA(i-12:0/i-12:0); PG(i-12:0/i-12:0); PGP(i-12:0/i-12:0); Phosphate; Pyrophosphate; Water

## Steps
1. NADH + Dihydroxyacetone phosphate + Hydrogen Ion => NAD + Glycerol 3-phosphate; enzyme: Glycerol-3-phosphate dehydrogenase [NAD(+)], cytoplasmic (GPD1)
2. Isododecanoyl-CoA + Glycerol 3-phosphate => Coenzyme A + LPA(i-12:0/0:0); enzyme: Glycerol-3-phosphate acyltransferase 1, mitochondrial (GPAM)
3. LPA(i-12:0/0:0) + Isododecanoyl-CoA => Coenzyme A + PA(i-12:0/i-12:0); enzyme: 1-acyl-sn-glycerol-3-phosphate acyltransferase epsilon (AGPAT5)
4. PA(i-12:0/i-12:0) + Cytidine triphosphate => Pyrophosphate + CDP-DG(i-12:0/i-12:0); enzyme: Phosphatidate cytidylyltransferase 2 (CDS2); EC 2.7.7.41
5. CDP-DG(i-12:0/i-12:0) + Glycerol 3-phosphate => Cytidine monophosphate + PGP(i-12:0/i-12:0); enzyme: CDP-diacylglycerol--glycerol-3-phosphate 3-phosphatidyltransferase, mitochondrial (PGS1); EC 2.7.8.5
6. Water + PGP(i-12:0/i-12:0) => PG(i-12:0/i-12:0) + Phosphate; enzyme: Phosphatidylglycerophosphatase and protein-tyrosine phosphatase 1 (PTPMT1)
7. PG(i-12:0/i-12:0) + CDP-DG(i-17:0/a-17:0) => Cytidine monophosphate + CL(i-12:0/i-12:0/i-17:0/a-17:0); enzyme: Cardiolipin synthase (CRLS1)

## Linked pathways
Glycolysis via Dihydroxyacetone phosphate

## References
PMID 16678169, PMID 21173190, PMID 22409430, PMID 18238778, PMID 16460752, PMID 24549054, PMID 7772607, PMID 14702039, PMID 17974005